Lactobacillus agilis strain UMNLA5 (Tjmoutinho/Lactobacillus): Anthocyanin biosynthesis
Organism: Ligilactobacillus agilis
6 reactions and 1 gene.
The model file names no subsystems; reactions are grouped by the subsystem or pathway that their identifiers have in BiGG, VMH, KEGG or MetaCyc, so a group may be only a fragment of its pathway.

reaction | equation | compartment | EC | gene rule | PMID
rxn07670_c: hydroxycinnamoyl-CoA:anthocyanidin 3,5-diglucoside 5-O-glucoside-6'''-O-hydroxycinnamoyltransferase | 4-Coumaroyl-CoA + Pelargonin ⇌ CoA + Pelargonidin 3-O-beta-D-glucoside 5-O-(6-coumaroyl-beta-D-glucoside) | cytosol | 2.3.1.153 | 1601_._10_._peg_._1332 | -
rxn07721_c: hydroxycinnamoyl-CoA:anthocyanidin 3,5-diglucoside 5-O-glucoside-6'''-O-hydroxycinnamoyltransferase | Caffeoyl-CoA + Cyanin ⇌ CoA + Cyanidin 3-glucoside 5-caffeoylglucoside | cytosol | 2.3.1.153 | 1601_._10_._peg_._1332 | -
rxn07734_c: hydroxycinnamoyl-CoA:anthocyanidin 3,5-diglucoside 5-O-glucoside-6'''-O-hydroxycinnamoyltransferase | Caffeoyl-CoA + Delphin ⇌ CoA + Delphinidin 3-glucoside 5-caffoyl-glucoside | cytosol | 2.3.1.153 | 1601_._10_._peg_._1332 | -
rxn07673_c: hydroxycinnamoyl-CoA:anthocyanidin 3,5-diglucoside 5-O-glucoside-6'''-O-hydroxycinnamoyltransferase | 4-Coumaroyl-CoA + Delphin ⇌ CoA + Delphinidin 3-O-beta-D-glucoside 5-O-(6-coumaroyl-beta-D-glucoside) | cytosol | 2.3.1.153 | 1601_._10_._peg_._1332 | -
rxn07720_c: hydroxycinnamoyl-CoA:anthocyanidin 3,5-diglucoside 5-O-glucoside-6'''-O-hydroxycinnamoyltransferase | Caffeoyl-CoA + Pelargonin ⇌ CoA + Pelargonidin 3-glucoside 5-caffeoylglucoside | cytosol | 2.3.1.153 | 1601_._10_._peg_._1332 | -
rxn07672_c: hydroxycinnamoyl-CoA:anthocyanidin 3,5-diglucoside 5-O-glucoside-6'''-O-hydroxycinnamoyltransferase | 4-Coumaroyl-CoA + Cyanin ⇌ CoA + Cyanidin 3-O-beta-D-glucoside 5-O-(6-coumaroyl-beta-D-glucoside) | cytosol | 2.3.1.153 | 1601_._10_._peg_._1332 | -